Selenocompound metabolism in Helicobacter pylori Aklavik86
Subsystem of Path2Models BMID000000142440, a genome-scale metabolic model of Helicobacter pylori Aklavik86. It holds 5 reactions and 5 genes.
The model assigns no subsystems; reactions are grouped by the KEGG pathway of their KEGG reaction, so a group may be only a fragment of its pathway. Arrows are two-way because the pipeline did not curate directions.

1. Hydrogen selenide:NADP+ oxidoreductase, EC 1.8.1.2, 1.8.1.9
   2 H(+) + 3 H2O + 3 NADP(+) + hydrogen selenide ⇌ 5 H(+) + selenous acid + 3 NADPH  (intracellular)
   Genes: HPAKL86_02280 or HPAKL86_04490

2. Selenomethionine:tRNAMet ligase (AMP-forming), EC 6.1.1.10
   diphosphate(3-) + AMP + Sem-tRNA(Met) ⇌ L-selenomethionine + ATP + tRNA(Met)  (intracellular)
   Genes: HPAKL86_05215

3. selenophosphate:L-seryl-tRNASec selenium transferase, EC 2.9.1.1
   H(+) + phosphate + L-selenocysteinyl-tRNA(Sec) ⇌ selenophosphate + L-seryl-tRNA(Sec)  (intracellular)
   Genes: HPAKL86_06965

4. Selenocystathionine L-homocysteine-lyase (deaminating), EC 4.4.1.8
   2 H(+) + NH4(+) + pyruvate + selenohomocysteine ⇌ 2 H(+) + L-selenocystathionine + H2O  (intracellular)
   Genes: HPAKL86_01805

5. methaneselenol:NADP+ oxidoreductase, EC 1.8.1.9
   2 H2O + 2 NADP(+) + methylselenol ⇌ 2 H(+) + Methylselenic acid + 2 NADPH  (intracellular)
   Genes: HPAKL86_02280 or HPAKL86_04490